Path2Models BMID000000141462: Xylene degradation
Organism: Cellulophaga lytica (strain ATCC 23178 / DSM 7489 / JCM 8516 / NBRC 14961 / NCIMB 1423 / VKM B-1433 / Cy l20)
4 reactions and 3 genes.
The model assigns no subsystems; reactions are grouped by the KEGG pathway of their KEGG reaction, so a group may be only a fragment of its pathway. Arrows are two-way because the pipeline did not curate directions.

reaction | equation | compartment | EC | gene rule | PMID
MNXR15981_i: R05247 | H(+) + NADH(2-) + dioxygen + p-cumate <=> cis-5,6-dihydroxy-4-isopropylcyclohexa-1,3-dienecarboxylate + NAD(+) | intracellular | 1.13.11.-, 1.14.12.- | CELLY_RS12520 [Celly_2487] | -
MNXR353_i: acetaldehyde:NAD+ oxidoreductase (CoA-acetylating) | H(+) + NADH(2-) + acetyl-CoA(4-) <=> CoA + acetaldehyde + NAD(+) | intracellular | 1.2.1.10 | MetaCyc_GHJM_1625_MONOMER or MetaCyc_GHJM_1839_MONOMER | -
MNXR55808_i: R05297 | 2-Hydroxy-cis-hex-2,4-dienoate + H2O <=> 4-hydroxy-2-oxohexanoate | intracellular | 4.2.1.132, 4.2.1.80 | - | -
MNXR2998_i: R05298 | pyruvate + propanal <=> 4-hydroxy-2-oxohexanoate | intracellular | 4.1.3.-, 4.1.3.39 | - | -